2-oxoglutarate decarboxylation to succinyl-CoA in an organism or community that the file does not name
Subsystem of output_orthofinder_from_IAI1 (PaulineGHG/aucomana), a genome-scale metabolic model of an organism or community that the file does not name. It holds 3 reactions and 3 genes.

1. dihydrolipoyltranssuccinase (2OXOGLUTDECARB-RXN)
   2-oxoglutarate + a [2-oxoglutarate dehydrogenase E2 protein] N6-lipoyl-L-lysine + H+ -> a [2-oxoglutarate dehydrogenase E2 protein] N6-S-succinyldihydrolipoyl-L-lysine + CO2  (cytosol)
   Genes: (LF82_2195) or (LF82_2196)

2. 2-oxoglutarate decarboxylase, thiamin-requiring (RXN0-1147)
   CoA + a [2-oxoglutarate dehydrogenase E2 protein] N6-S-succinyldihydrolipoyl-L-lysine -> succinyl-CoA + a [2-oxoglutarate dehydrogenase E2 protein] N6-dihydrolipoyl-L-lysine  (cytosol)
   Genes: (LF82_2195) or (LF82_2196)

3. 2-oxoglutarate decarboxylase, thiamin-requiring (RXN-7716)
   a [2-oxoglutarate dehydrogenase E2 protein] N6-dihydrolipoyl-L-lysine + NAD+ -> a [2-oxoglutarate dehydrogenase E2 protein] N6-lipoyl-L-lysine + NADH + H+  (cytosol)
   Genes: (LF82_1218) or (LF82_2195) or (LF82_2196)

Genes: LF82_2195, LF82_2196, LF82_1218